De Novo Triacylglycerol Biosynthesis TG(8:0/i-15:0/12:0) (SMP0145939, PW147608)

Organism: Mus musculus
Category: Metabolite Pathway / Metabolic
Propagated by homology from PW038508

Description:
A triglyceride (TG, triacylglycerol, TAG, or triacylglyceride) is an ester derived from glycerol and three fatty acids. Triglycerides are the main constituents of body fat in humans and other animals, as well as vegetable fat. They are also present in the blood to enable the bidirectional transference of adipose fat and blood glucose from the liver, and are a major component of human skin oils. (Wikipedia) De novo biosynthesis of triglycerides is also known as the phosphatidic acid pathway, and it is mainly associated with the liver and adipose tissue. All membrane-localized enzymes are coloured dark green in the image. First, dihydroxyacetone phosphate (or glycerone phosphate) from glycolysis is used by the cytosolic enzyme glycerol-3-phosphate dehydrogenase [NAD(+)] to synthesize sn-glycerol 3-phosphate. Second, the mitochondrial outer membrane enzyme glycerol-3-phosphate acyltransferase esterifies an acyl-group to the sn-1 position of sn-glycerol 3-phosphate to form 1-acyl-sn-glycerol 3-phosphate (lysophosphatidic acid or LPA). The next three steps are localized to the endoplasmic reticulum membrane. The enzyme 1-acyl-sn-glycerol-3-phosphate acyltransferase converts LPA into phosphatidic acid (1,2-diacyl-sn-glycerol 3-phosphate) by esterifying an acyl-group to the sn-2 position of the glycerol backbone. Next, magnesium-dependent phosphatidate phosphatase catalyzes the conversion of phosphatidic acid into diacylglycerol. Last, the enzyme diacylglycerol O-acyltransferase synthesizes triacylglycerol from diacylglycerol and a fatty acyl-CoA.

Reactions among these elements:
1. Dihydroxyacetone phosphate + NADH => Glycerol 3-phosphate + NAD; catalysed by Glycerol-3-phosphate dehydrogenase [NAD(+)], cytoplasmic (Gpd1)
2. Octanoyl-CoA + Glycerol 3-phosphate => Coenzyme A + LysoPA(8:0/0:0); catalysed by Glycerol-3-phosphate acyltransferase (Gpam)
3. LysoPA(8:0/0:0) + Isopentadecanoyl-CoA => Coenzyme A + PA(8:0/i-15:0); catalysed by 1-Acyl-sn-glycerol-3-phosphate acyltransferase (Agpat2)
4. PA(8:0/i-15:0) + Water => DG(8:0/i-15:0/0:0) + Phosphate; catalysed by Phosphatidate phosphatase (Lpin1)
5. DG(8:0/i-15:0/0:0) + Lauroyl-CoA => TG(8:0/i-15:0/12:0) + Coenzyme A; catalysed by Diacylglycerol O-acyltransferase

Proteins:
Glycerol-3-phosphate dehydrogenase [NAD(+)], cytoplasmic (Gpd1, P13707)

Metabolites:
Coenzyme A; DG(8:0/i-15:0/0:0); Dihydroxyacetone phosphate; Glycerol 3-phosphate; Hydrogen Ion; Isopentadecanoyl-CoA; Lauroyl-CoA; LysoPA(8:0/0:0); NAD; NADH; Octanoyl-CoA; PA(8:0/i-15:0); Phosphate; TG(8:0/i-15:0/12:0); Water

References:
PMID 3027100, PMID 3755721, PMID 3015943, PMID 1721057, PMID 16682971, PMID 16141072, PMID 9299423, PMID 14656967, PMID 15367102, PMID 11792863, PMID 11138012, PMID 9789033